# Propanoate metabolism - Wolbachia endosymbiont of Dipetalonema caudispina
KEGG pathway weu00640
Organism: Wolbachia endosymbiont of Dipetalonema caudispina (Prokaryotes > Bacteria > Alphaproteobacteria > Wolbachia)
Genes are placed on KEGG's reference pathway by orthology. The organism may not use every step.
Class: Metabolism > Carbohydrate metabolism

Reactions
- Propanoyl-CoA => (S)-Methylmalonyl-CoA. ATP + Propanoyl-CoA + HCO3- <=> ADP + Orthophosphate + (S)-Methylmalonyl-CoA (R01859, EC 6.4.1.3). Catalysed by propionyl-CoA carboxylase alpha subunit: GOY14_02690; propionyl-CoA carboxylase beta subunit: GOY14_00630.
- Enzyme N6-(dihydrolipoyl)lysine => Enzyme N6-(lipoyl)lysine. Enzyme N6-(dihydrolipoyl)lysine + NAD+ <=> Enzyme N6-(lipoyl)lysine + NADH + H+ (R07618, EC 1.8.1.4). Catalysed by dihydrolipoyl dehydrogenase: lpdA (GOY14_01755), lpdA (GOY14_02510).
- Malonyl-CoA => Acetyl-CoA. Malonyl-CoA <=> Acetyl-CoA + CO2 (R00233, EC 4.1.1.9). Catalysed by malonyl-CoA decarboxylase: GOY14_01475.
- Succinate <=> Succinyl-CoA. ATP + Succinate + CoA <=> ADP + Orthophosphate + Succinyl-CoA (R00405, EC 6.2.1.5). Catalysed by succinyl-CoA synthetase alpha subunit: sucD (GOY14_01850); succinyl-CoA synthetase beta subunit: sucC (GOY14_01845).
